One subsystem of AGORA2 Klebsiella pneumoniae VAKPC269, a genome-scale metabolic model of Klebsiella pneumoniae VAKPC269, version 2.01: 9 reactions and 17 genes.
Reactions are grouped by the subsystem they have in other AGORA2 strains.

1. 4 hydroxybenzoate carboxy lyase phenol forming
   4-hydroxybenzoate + H+ ⇌ CO2 + Phenol  (cytoplasm)
   Genes: HK43_RS12010

2. Aryl dialkyl phosphate hydrolase
   Aryl dialkyl phosphate + H2O ⇌ Dialkyl phosphate + H+ + Phenol  (cytoplasm)
   Genes: WP_002923203.1 or HK43_RS21375

3. 4-Nitrophenyl phosphate phosphohydrolase, EC 3.1.3.1, 3.1.3.2, 3.1.3.41
   4-nitrophenyl phosphate(2-) + H2O → H+ + phosphate + 4-Hydroxynitrobenzene, p-Nitrophenol  (cytoplasm)
   Genes: WP_002904854.1 or HK43_RS04665 or WP_002904861.1 or WP_002902516.1 or WP_004232385.1 or WP_004151530.1 or WP_002895889.1

4. ATP:anthranilate N-adenylyltransferase
   anthranilate + ATP ⇌ N-Adenylylanthranilate + Diphosphate  (cytoplasm)
   Genes: HK43_RS16475

5. 4-aminobenzoate,NADPH:oxygen oxidoreductase (1-hydroxylating, decarboxylating)
   4-Aminobenzoate + 2 H+ + NADPH + O2 → 4-Aminophenol + CO2 + H2O + NADP+  (cytoplasm)
   Genes: HK43_RS20665 or WP_002887467.1

6. 4-aminobenzoate,NADH:oxygen oxidoreductase (1-hydroxylating, decarboxylating)
   4-Aminobenzoate + 2 H+ + NADH + O2 → 4-Aminophenol + CO2 + H2O + NAD+  (cytoplasm)
   Genes: HK43_RS20665 or WP_002887467.1

7. Acylamide aminohydrolase, EC 3.5.1.4
   Benzamide + H2O → benzoate + Ammonium  (cytoplasm)
   Genes: HK43_RS15385 or HK43_RS23185

8. Digallate acylhydrolase
   Digallate + H2O ⇌ 2 Gallate + H+  (cytoplasm)
   Genes: WP_004151556.1

9. Dihydrophloroglucinol hydrolase
   Dihydrophloroglucinol + H2O ⇌ 3-Hydroxy-5-oxohexanoate + H+  (cytoplasm)
   Genes: HK43_RS17725

Subsystem: Aminobenzoate degradation